Heme synthesis in Escherichia coli 97 0264
Subsystem of AGORA2 Escherichia coli 97 0264, a genome-scale metabolic model of Escherichia coli 97 0264, version 2.01. It holds 9 reactions and 10 genes.

1. Ferrochelatase, Cytosol (FCLTc)
   Fe2+ + Protoporphyrin -> 2 H+ + Protoheme  (cytosol)
   Genes: EC970264_RS22325

2. Heme O synthase (HEMEOS), EC 2.5.1.-
   Farnesyl diphosphate + H2O + Protoheme -> Heme O + Diphosphate  (cytosol)
   Genes: EC970264_RS22565

3. glutamate-1-semialdehyde aminotransferase (G1SAT), EC 5.4.3.8
   L-Glutamate 1-semialdehyde <-> 5-Amino-4-oxopentanoate  (cytosol)
   Genes: EC970264_RS24905

4. Porphobilinogen Synthase (PPBNGS), EC 4.2.1.24
   2 5-Amino-4-oxopentanoate -> 2 H2O + H+ + Porphobilinogen  (cytosol)
   Genes: EC970264_RS22870

5. Hydroxymethylbilane Synthase (HMBS), EC 2.5.1.61, 4.3.1.8
   H2O + 4 Porphobilinogen -> Hydroxymethylbilane + 4 Ammonium  (cytosol)
   Genes: EC970264_RS14950

6. Uroporphyrinogen-Iii Synthase (UPP3S), EC 4.2.1.75
   Hydroxymethylbilane -> H2O + Uroporphyrinogen III  (cytosol)
   Genes: EC970264_RS14955 or (EC970264_RS23030 or WP_001275861.1)

7. Uroporphyrinogen Decarboxylase (Uroporphyrinogen Iii) (UPPDC1), EC 4.1.1.37
   4 H+ + Uroporphyrinogen III -> 4 CO2 + Coproporphyrinogen III  (cytosol)
   Genes: EC970264_RS13880

8. Coproporphyrinogen Oxidase (O2 Required) (CPPPGO), EC 1.3.3.3
   Coproporphyrinogen III + 2 H+ + O2 -> 2 CO2 + 2 H2O + Protoporphyrinogen IX  (cytosol)
   Genes: EC970264_RS01100

9. uroporphyrinogen decarboxylase (uroporphyrinogen I) (UPPDC2b), EC 4.1.1.37
   UroporphyrinogenI + 4 H+ -> 4 CO2 + Coproporphyrinogen I  (cytosol)
   Genes: EC970264_RS13880

Genes: EC970264_RS01100, EC970264_RS22325, EC970264_RS24905, EC970264_RS22565, EC970264_RS14950, EC970264_RS22870, EC970264_RS14955, EC970264_RS23030, WP_001275861.1, EC970264_RS13880